Cardiolipin Biosynthesis CL(i-12:0/i-13:0/a-17:0/a-21:0)[rac] (SMP0495752)

Organism: Mus musculus
Category: Metabolite Pathway / Metabolic

Description
Cardiolipin (CL) is an important component of the inner mitochondrial membrane where it constitutes about 20% of the total lipid composition. It is essential for the optimal function of numerous enzymes that are involved in mitochondrial energy metabolism (Wikipedia). Cardiolipin biosynthesis occurs mainly in the mitochondria, but there also exists an alternative synthesis route for CDP-diacylglycerol that takes place in the endoplasmic reticulum. This second route may supplement this pathway. All membrane-localized enzymes are coloured dark green in the image. First, dihydroxyacetone phosphate (or glycerone phosphate) from glycolysis is used by the cytosolic enzyme glycerol-3-phosphate dehydrogenase [NAD(+)] to synthesize sn-glycerol 3-phosphate. Second, the mitochondrial outer membrane enzyme glycerol-3-phosphate acyltransferase esterifies an acyl-group to the sn-1 position of sn-glycerol 3-phosphate to form 1-acyl-sn-glycerol 3-phosphate (lysophosphatidic acid or LPA). Third, the enzyme 1-acyl-sn-glycerol-3-phosphate acyltransferase converts LPA into phosphatidic acid (PA or 1,2-diacyl-sn-glycerol 3-phosphate) by esterifying an acyl-group to the sn-2 position of the glycerol backbone. PA is then transferred to the inner mitochondrial membrane to continue cardiolipin synthesis. Fourth, magnesium-dependent phosphatidate cytidylyltransferase catalyzes the conversion of PA into CDP-diacylglycerol. Fifth, CDP-diacylglycerol--glycerol-3-phosphate 3-phosphatidyltransferase synthesizes phosphatidylglycerophosphate (PGP). Sixth, phosphatidylglycerophosphatase and protein-tyrosine phosphatase dephosphorylates PGP to form phosphatidylglycerol (PG). Last, cardiolipin synthase catalyzes the synthesis of cardiolipin by transferring a phosphatidyl group from a second CDP-diacylglycerol to PG. It requires a divalent metal cation cofactor.

Reactions among these elements
1. Dihydroxyacetone phosphate + NADH => Glycerol 3-phosphate + NAD; catalysed by Glycerol-3-phosphate dehydrogenase [NAD(+)], cytoplasmic (Gpd1)
2. Isododecanoyl-CoA + Glycerol 3-phosphate => Coenzyme A + LysoPA(i-12:0/0:0); catalysed by Glycerol-3-phosphate acyltransferase
3. LysoPA(i-12:0/0:0) + Isotridecanoyl-CoA => PA(i-12:0/i-13:0) + Coenzyme A; catalysed by 1-Acyl-sn-glycerol-3-phosphate acyltransferase epsilon
4. Cytidine triphosphate + PA(i-12:0/i-13:0) => Pyrophosphate + CDP-DG(i-12:0/i-13:0); catalysed by Phosphatidate cytidylyltransferase 2
5. CDP-DG(i-12:0/i-13:0) + Glycerol 3-phosphate => PGP(i-12:0/i-13:0) + Cytidine monophosphate; catalysed by CDP-diacylglycerol--glycerol-3-phosphate 3-phosphatidyltransferase, mitochondrial

Proteins
Glycerol-3-phosphate dehydrogenase [NAD(+)], cytoplasmic (Gpd1, P13707); Glycerol-3-phosphate dehydrogenase [NAD(+)], cytoplasmic (Gpd1, Q5DTS5); 1-Acyl-sn-glycerol-3-phosphate acyltransferase epsilon (Agpat5, Q9D1E8); 1-acyl-sn-glycerol-3-phosphate acyltransferase epsilon (Agpat5, Q8CGN6); Phosphatidate cytidylyltransferase 2 (Cds2, Q99L43); Phosphatidate cytidylyltransferase 2 (Cds2, Q6NSU1); CDP-diacylglycerol--glycerol-3-phosphate 3-phosphatidyltransferase, mitochondrial (Pgs1, Q8BHF7); CDP-diacylglycerol--glycerol-3-phosphate 3-phosphatidyltransferase, mitochondrial (Pgs1, Q8R4R7); Phosphatidylglycerophosphatase and protein-tyrosine phosphatase 1 (Ptpmt1, Q66GT5); Phosphatidylglycerophosphatase and protein-tyrosine phosphatase 1 (Ptpmt1, Q9D622); Glycerol-3-phosphate acyltransferase; Cardiolipin synthase

Genes in the diagram
Gpam, Crls1

Metabolites
CDP-DG(a-17:0/a-21:0); CDP-DG(i-12:0/i-13:0); Coenzyme A; Cytidine monophosphate; Cytidine triphosphate; Dihydroxyacetone phosphate; Glycerol 3-phosphate; Hydrogen Ion; Isododecanoyl-CoA; Isotridecanoyl-CoA; LysoPA(i-12:0/0:0); NAD; NADH; PA(i-12:0/i-13:0); PG(16:0/16:0); PGP(i-12:0/i-13:0); Phosphate; Pyrophosphate; Water

References
PMID 3027100, PMID 3755721, PMID 3015943, PMID 1721057, PMID 16682971, PMID 16141072